tarmodelspombe (hongzhonglu/AlphaGEM): Transport [c, v]
Organism: an organism or community that the file does not name
48 reactions and 20 genes.

- ATP [cytosol] + glutathione [cytosol] + H2O [cytosol] => ADP [cytosol] + glutathione [vacuole] + H+ [cytosol] + phosphate [cytosol]. reduced glutathione via ABC system, encoded by Q9P5N0 or Q10185. PMID 9729482.
- glutathione [cytosol] <=> glutathione [vacuole]. glutathione transport, encoded by Q9P5N0 or Q10185. PMID 10790694.
- ATP [cytosol] + H2O [cytosol] + taurocholic acid [cytosol] => ADP [cytosol] + H+ [cytosol] + phosphate [cytosol] + taurocholic acid [vacuole]. taurcholate via ABC system, encoded by Q9P7V2 or Q92337 or Q9P5N0 or Q10185. PMID 9182565.
- glycogen [cytosol] => glycogen [vacuole]. glycogen vacuolar 'transport' via autophagy, no gene assigned. PMID 11486014.
- H+ [vacuole] + L-asparagine [vacuole] => H+ [cytosol] + L-asparagine [cytosol]. L-aspartate transport, encoded by Q10074. PMID 11274162.
- H+ [vacuole] + L-aspartate [vacuole] => H+ [cytosol] + L-aspartate [cytosol]. L-aspartate transport, encoded by O74327. PMID 11274162.
- H+ [vacuole] + L-glutamate [vacuole] => H+ [cytosol] + L-glutamate [cytosol]. L-glutamate transport, encoded by O74327. PMID 11274162.
- H+ [vacuole] + L-glutamine [vacuole] => H+ [cytosol] + L-glutamine [cytosol]. L-glutamine transport, encoded by Q10074. PMID 11274162.
- L-isoleucine [vacuole] <=> L-isoleucine [cytosol]. L-isoleucine transport, encoded by Q09812. PMID 17021250.
- H+ [vacuole] + L-isoleucine [vacuole] => H+ [cytosol] + L-isoleucine [cytosol]. L-isoleucine transport, encoded by Q10074. PMID 11274162.
- L-leucine [vacuole] <=> L-leucine [cytosol]. L-leucine transport, vacuoluar, encoded by Q09812. PMID 17021250.
- H+ [vacuole] + L-leucine [vacuole] => H+ [cytosol] + L-leucine [cytosol]. L-leucine transport, vacuoluar, encoded by Q10074. PMID 11274162.
- H+ [vacuole] + putrescine [cytosol] <=> H+ [cytosol] + putrescine [vacuole]. putrescine transport, encoded by O59698 or O59699 or O59700 or O74829 or Q9Y7S4 or O43081. PMID 11171066.
- H+ [vacuole] + spermidine [cytosol] <=> H+ [cytosol] + spermidine [vacuole]. spermidine transport, encoded by O59698 or O59699 or O59700 or O74829 or Q9Y7S4 or O43081. PMID 11171066.
- H+ [vacuole] + spermine [cytosol] <=> H+ [cytosol] + spermine [vacuole]. spermine transport, encoded by Q7Z9I0 or O59698 or O59699 or O59700 or O74829 or Q9Y7S4 or O43081. PMID 11171066.
- H+ [cytosol] <=> H+ [vacuole]. H+ diffusion, no gene assigned.
- phosphate [cytosol] <=> phosphate [vacuole]. phosphate transport, encoded by O59712.
- trehalose [cytosol] <=> trehalose [vacuole]. trehalose vacuolar transport, no gene assigned.
- H2O [cytosol] <=> H2O [vacuole]. water diffusion, no gene assigned.
- sodium [vacuole] + potassium [vacuole] + chloride [vacuole] <=> potassium [cytosol] + sodium [cytosol] + chloride [cytosol]. Vacuolar cation-chloride cotransporter 1 (Vacuolar homolog of CCC family protein 1) (EC 3.6.3.7), encoded by O60146. added after new annotation (PR #142)
- H2O [vacuole] + Ca(2+) [cytosol] + ATP [vacuole] => H+ [vacuole] + phosphate [vacuole] + Ca(2+) [vacuole] + ADP [vacuole]. Calcium-transporting ATPase 2 (EC 3.6.3.8) (Vacuolar Ca(2+)-ATPase), encoded by Q9HDW7. added after new annotation (PR #142)
- H+ [cytosol] + Ala-Glu [cytosol] <=> H+ [vacuole] + Ala-Glu [vacuole]. L-alanyl-L-glutamate transport in via proton symport, no gene assigned. added after the Biolog update (PR #149); rhea:35131;Ala-Glu_N Source
- H+ [cytosol] + Ala-Thr [cytosol] <=> H+ [vacuole] + Ala-Thr [vacuole]. Ala-Thr transport via proton symport, no gene assigned. added after the Biolog update (PR #149); Ala-Thr_N Source
- H+ [cytosol] + Gly-Met [cytosol] <=> H+ [vacuole] + Gly-Met [vacuole]. Gly-Met transport via proton symport, no gene assigned. added after the Biolog update (PR #149); seed:rxn12552;Gly-Met_N Source
- H+ [cytosol] + Gly-Gln [cytosol] <=> H+ [vacuole] + Gly-Gln [vacuole]. Gly-Gln transport via proton symport, no gene assigned. added after the Biolog update (PR #149); seed:rxn12555;Gly-Gln_N Source
- H+ [cytosol] + Ala-Gln [cytosol] <=> H+ [vacuole] + Ala-Gln [vacuole]. Ala-Gln transport via proton symport, no gene assigned. added after the Biolog update (PR #149); seed:rxn12568;Ala-Gln_N Source
- H+ [cytosol] + Ala-His [cytosol] <=> H+ [vacuole] + Ala-His [vacuole]. Ala-His transport via proton symport, no gene assigned. added after the Biolog update (PR #149); seed:rxn12594;Ala-His_N Source
- H+ [cytosol] + Ala-Asp [cytosol] <=> H+ [vacuole] + Ala-Asp [vacuole]. ala-L-asp-L transport via proton symport, no gene assigned. added after the Biolog update (PR #149); seed:rxn12628;Ala-Asp_N Source
- H+ [cytosol] + Gly-Glu [cytosol] <=> H+ [vacuole] + Gly-Glu [vacuole]. Gly-Glu transport via proton symport (cytosol to vacuole), no gene assigned. added after the Biolog update (PR #149); Gly-Glu_N Source
- L-methionine [cytosol] <=> L-methionine [vacuole]. L-methionine transport, vacuoluar, no gene assigned. added after the Biolog update (PR #149); L-methionine_N Source
- L-threonine [cytosol] <=> L-threonine [vacuole]. L-threonine transport, vacuoluar, no gene assigned. added after the Biolog update (PR #149); L-threonine_N Source
- H+ [cytosol] + Met-Ala [cytosol] <=> H+ [vacuole] + Met-Ala [vacuole]. Met-Ala transport via proton symport (cytosol to vacuole), no gene assigned. added after the Biolog update (PR #149); Met-Ala_N Source
- H+ [cytosol] + Ala-Leu [cytosol] <=> H+ [vacuole] + Ala-Leu [vacuole]. Ala-Leu transport via proton symport (cytosol to vacuole), no gene assigned. added after the Biolog update (PR #149); Ala-Leu_N Source
- H+ [cytosol] + Ala-Gly [cytosol] <=> H+ [vacuole] + Ala-Gly [vacuole]. L-alanylglycine transport via proton antiport, no gene assigned. added after the Biolog update (PR #149); seed:rxn12625;Ala-Gly_N Source
- H+ [cytosol] + Gly-Asn [cytosol] <=> H+ [vacuole] + Gly-Asn [vacuole]. Gly-Asn transport via proton symport, no gene assigned. added after the Biolog update (PR #149); Gly-Asn_N Source
- H+ [cytosol] + L-alanine [cytosol] <=> H+ [vacuole] + L-alanine [vacuole]. L-alanine transport in via proton symport, no gene assigned. added after the Biolog update (PR #149); rhea:29443;L-alanine_N Source
- H+ [cytosol] + L-glycine [cytosol] <=> H+ [vacuole] + L-glycine [vacuole]. Glycine transport (vacuole), no gene assigned. added after the Biolog update (PR #149); rhea:28899;L-glycine_N Source
- ATP [cytosol] + ADP [vacuole] <=> ADP [cytosol] + ATP [vacuole]. ATP transport (EC 2.7.4.6), no gene assigned. added after Gapfilling (PR #185); rhea:34999; unknown transporter
- D-mannose 6-phosphate [cytosol] <=> D-mannose 6-phosphate [vacuole]. D-mannose 6-phosphate transport, no gene assigned. added after Gapfilling (PR #185); seed:rxn08880; unknown transporter
- H+ [vacuole] + L-arginine [cytosol] => H+ [cytosol] + L-arginine [vacuole]. L-arganine transport, encoded by Q10482 or Q09752 or O59726. PMID 15572352.
- L-arginine [vacuole] <=> L-arginine [cytosol]. Probable vacuolar amino acid transporter YPQ3 (PQ-loop repeat-containing protein 3) (Protein RTC2) (Restriction of telomere capping protein 2), encoded by Q10482. added after new annotation (PR #142)
- H+ [vacuole] + L-histidine [cytosol] => H+ [cytosol] + L-histidine [vacuole]. L-histidine transport, vacuolar, encoded by Q10482 or Q09752 or O59726. PMID 15572352.
- L-histidine [vacuole] <=> L-histidine [cytosol]. Probable vacuolar amino acid transporter YPQ3 (PQ-loop repeat-containing protein 3) (Protein RTC2) (Restriction of telomere capping protein 2), encoded by Q10482. added after new annotation (PR #142)
- H+ [vacuole] + L-lysine [cytosol] => H+ [cytosol] + L-lysine [vacuole]. L-lysine transport, encoded by Q10482 or Q09752 or O59726. PMID 15572352.
- L-lysine [vacuole] <=> L-lysine [cytosol]. Probable vacuolar amino acid transporter YPQ3 (PQ-loop repeat-containing protein 3) (Protein RTC2) (Restriction of telomere capping protein 2), encoded by Q10482. added after new annotation (PR #142)
- L-tyrosine [vacuole] <=> L-tyrosine [cytosol]. L-tyrosine transport, encoded by Q09812. PMID 17021250.
- H+ [vacuole] + L-tyrosine [cytosol] => H+ [cytosol] + L-tyrosine [vacuole]. L-tyrosine transport, encoded by Q09752 or O59726. PMID 15572352.
- H+ [vacuole] + L-tyrosine [vacuole] => H+ [cytosol] + L-tyrosine [cytosol]. L-tyrosine transport, encoded by Q10074. PMID 11274162.